A KEGG organism pathway
Organism: Rhodopseudomonas sp. P1 (Prokaryotes > Bacteria > Alphaproteobacteria > Rhodopseudomonas)
Projected from a reference pathway through KEGG orthologs, so not all of it need apply to this organism.
Only part of this genome's gene assignments is listed here. (part 4 of 4)

Further reactions
2-Phenylacetamide <=> Phenylacetic acid. 2-Phenylacetamide + H2O <=> Phenylacetic acid + Ammonia (R02540, EC 3.5.1.4). Catalysed by amidase: LRC39_08510.
L-Phenylalanine <=> 2-Phenylacetamide. L-Phenylalanine + Oxygen <=> 2-Phenylacetamide + CO2 (R00698, EC 1.11.1.21). Catalysed by catalase-peroxidase: katG (LRC39_02200).
4-Coumaryl alcohol <=> p-Hydroxyphenyl lignin (R04007, EC 1.11.1.21). Catalysed by catalase-peroxidase: katG.
Coniferyl alcohol <=> Guaiacyl lignin (R02596, EC 1.11.1.21). Catalysed by catalase-peroxidase: katG.
Sinapyl alcohol <=> Syringyl lignin (R03919, EC 1.11.1.21). Catalysed by catalase-peroxidase: katG.
Itaconate <=> Itaconyl-CoA. ATP + Itaconate + CoA <=> ADP + Orthophosphate + Itaconyl-CoA (R02404, EC 6.2.1.5). Catalysed by succinyl-CoA synthetase alpha subunit: sucD; succinyl-CoA synthetase beta subunit: sucC.
GTP <=> GMP. GTP + H2O <=> GMP + Diphosphate (R00426, EC 3.6.1.9). Catalysed by nucleoside triphosphate diphosphatase: mazG.
GTP <=> Guanosine 3'-diphosphate 5'-triphosphate. ATP + GTP <=> AMP + Guanosine 3'-diphosphate 5'-triphosphate (R00429, EC 2.7.6.5). Catalysed by GTP diphosphokinase / guanosine-3',5'-bis(diphosphate) 3'-diphosphatase: LRC39_13535.
Guanosine 3',5'-bis(diphosphate) <=> GDP. Guanosine 3',5'-bis(diphosphate) + H2O <=> GDP + Diphosphate (R00336, EC 3.1.7.2). Catalysed by GTP diphosphokinase / guanosine-3',5'-bis(diphosphate) 3'-diphosphatase: LRC39_13535.
GDP <=> GTP. GTP + Pyruvate <=> GDP + Phosphoenolpyruvate (R00430, EC 2.7.1.40). Catalysed by pyruvate kinase: LRC39_11470.
Guanine <=> GMP. GMP + Diphosphate <=> Guanine + 5-Phospho-alpha-D-ribose 1-diphosphate (R01229, EC 2.4.2.22). Catalysed by xanthine phosphoribosyltransferase: gpt (LRC39_11235).
Xanthine <=> Xanthosine 5'-phosphate. Xanthosine 5'-phosphate + Diphosphate <=> Xanthine + 5-Phospho-alpha-D-ribose 1-diphosphate (R02142, EC 2.4.2.22). Catalysed by xanthine phosphoribosyltransferase: gpt.
Xanthosine 5'-phosphate <=> Xanthosine. Xanthosine 5'-phosphate + H2O <=> Xanthosine + Orthophosphate (R02719, EC 3.1.3.5). Catalysed by 5'/3'-nucleotidase: surE.
dGTP <=> dGMP. dGTP + H2O <=> dGMP + Diphosphate (R01855, EC 3.6.1.-). Catalysed by XTP/dITP diphosphohydrolase: rdgB (LRC39_01680).
Deoxyguanosine <=> dGMP. dGMP + H2O <=> Deoxyguanosine + Orthophosphate (R01968, EC 3.1.3.5). Catalysed by 5'/3'-nucleotidase: surE.
Tetrahydrofolate <=> 10-Formyltetrahydrofolate. 10-Formyltetrahydrofolate + H2O <=> Formate + Tetrahydrofolate (R00944, EC 3.5.1.10). Catalysed by formyltetrahydrofolate deformylase: purU (LRC39_20590).
Tetrahydrofolate <=> 10-Formyltetrahydrofolate. L-Methionyl-tRNA + 10-Formyltetrahydrofolate <=> Tetrahydrofolate + N-Formylmethionyl-tRNA (R03940, EC 2.1.2.9). Catalysed by methionyl-tRNA formyltransferase: fmt (LRC39_03190).
Tetrahydrofolate <=> 5,10-Methenyltetrahydrofolate. 5'-Phosphoribosylglycinamide + 5,10-Methenyltetrahydrofolate + H2O <=> 5'-Phosphoribosyl-N-formylglycinamide + Tetrahydrofolate (R04326, EC 2.1.2.2). Catalysed by phosphoribosylglycinamide formyltransferase 1: purN.
Thiosulfate <=> Sulfite. Thiosulfate + Cyanide ion <=> Sulfite + Thiocyanate (R01931, EC 2.8.1.1). Catalysed by thiosulfate/3-mercaptopyruvate sulfurtransferase: sseA.
ATP <=> AMP. ATP + H2O <=> AMP + Diphosphate (R00087, EC 3.6.1.9). Catalysed by nucleoside triphosphate diphosphatase: mazG.
dATP <=> dADP. dATP + Pyruvate <=> dADP + Phosphoenolpyruvate (R01138, EC 2.7.1.40). Catalysed by pyruvate kinase: LRC39_11470.
dAMP <=> Deoxyadenosine. dAMP + H2O <=> Deoxyadenosine + Orthophosphate (R02088, EC 3.1.3.5). Catalysed by 5'/3'-nucleotidase: surE.
Methanesulfonic acid <=> Sulfite. Methanesulfonic acid + Reduced FMN + Oxygen <=> FMN + Sulfite + H2O + Formaldehyde (R10206, EC 1.14.14.34, 1.14.14.5). Catalysed by alkanesulfonate monooxygenase: ssuD (LRC39_11995).
Methanethiol <=> Dimethyl sulfide. S-Adenosyl-L-methionine + Methanethiol <=> S-Adenosyl-L-homocysteine + Dimethyl sulfide (R11546, EC 2.1.1.334). Catalysed by methanethiol S-methyltransferase: LRC39_14270.
S-Methyl-1-thio-D-xylulose 5-phosphate <=> 1-Deoxy-D-xylulose 5-phosphate. S-Methyl-1-thio-D-xylulose 5-phosphate + Glutathione <=> 1-Deoxy-D-xylulose 5-phosphate + S-(Methylsulfanyl)glutathione (R12946, EC 2.8.4.6). Catalysed by S-methyl-1-thioxylulose 5-phosphate methylthiotransferase: LRC39_11185.
Cob(I)yrinate a,c diamide <=> Adenosyl cobyrinate a,c diamide. Cob(I)yrinate a,c diamide + ATP <=> Adenosyl cobyrinate a,c diamide + Triphosphate (R05220, EC 2.5.1.17). Catalysed by cob(I)alamin adenosyltransferase: cobO.
Chloroxanthin <=> Demethylspheroidene (R07534, EC 1.3.99.27). Catalysed by 1-hydroxycarotenoid 3,4-desaturase: crtI.
Dimethylallyl diphosphate <=> tRNA containing 6-isopentenyladenosine. Dimethylallyl diphosphate + tRNA adenine <=> Diphosphate + tRNA containing 6-isopentenyladenosine (R01122, EC 2.5.1.75). Catalysed by tRNA dimethylallyltransferase: miaA (LRC39_10280).
D-Fructose 1-phosphate <=> Glycerone phosphate. D-Fructose 1-phosphate <=> Glycerone phosphate + D-Glyceraldehyde (R02568, EC 4.1.2.13). Catalysed by fructose-bisphosphate aldolase, class II: fba.
CTP <=> CMP. CTP + H2O <=> CMP + Diphosphate (R00515, EC 3.6.1.9). Catalysed by nucleoside triphosphate diphosphatase: mazG.
CMP <=> Cytidine. CMP + H2O <=> Cytidine + Orthophosphate (R00511, EC 3.1.3.5). Catalysed by 5'/3'-nucleotidase: surE.
CDP <=> CMP. ATP + CMP <=> ADP + CDP (R00512, EC 2.7.4.25). Catalysed by CMP/dCMP kinase: cmk (LRC39_00340).
dUDP <=> dUMP. ATP + dUMP <=> ADP + dUDP (R02098, EC 2.7.4.9). Catalysed by dTMP kinase: tmk.
N-Acetyl-D-glucosamine <=> N-Acetyl-alpha-D-glucosamine 1-phosphate. N-Acetyl-D-glucosamine + ATP <=> N-Acetyl-alpha-D-glucosamine 1-phosphate + ADP (R08968, EC 2.7.1.162, 2.7.1.-). Catalysed by N-acetylmuramate 1-kinase: tsaE.
Chitobiose <=> N-Acetyl-D-glucosamine. Chitobiose + H2O <=> 2 N-Acetyl-D-glucosamine (R00022, EC 3.2.1.52). Catalysed by beta-N-acetylhexosaminidase: nagZ (LRC39_14350).
Uroporphyrinogen I <=> Coproporphyrinogen I. Uroporphyrinogen I <=> Coproporphyrinogen I + 4 CO2 (R04972, EC 4.1.1.37). Catalysed by uroporphyrinogen decarboxylase: hemE.
Protoporphyrin <=> Magnesium protoporphyrin. ATP + Protoporphyrin + Magnesium cation + H2O <=> ADP + Orthophosphate + Magnesium protoporphyrin + 2 H+ (R03877, EC 6.6.1.1). Catalysed by magnesium chelatase subunit I: bchI (LRC39_07490).
Magnesium protoporphyrin <=> Magnesium protoporphyrin monomethyl ester. S-Adenosyl-L-methionine + Magnesium protoporphyrin <=> S-Adenosyl-L-homocysteine + Magnesium protoporphyrin monomethyl ester (R04237, EC 2.1.1.11). Catalysed by magnesium-protoporphyrin O-methyltransferase: bchM (LRC39_07690).
Links NADPH + Magnesium protoporphyrin monomethyl ester and NADP+ + Divinylprotochlorophyllide. Magnesium protoporphyrin monomethyl ester + 3 NADPH + 3 H+ + 3 Oxygen <=> Divinylprotochlorophyllide + 3 NADP+ + 5 H2O (R10068, EC 1.14.13.81). Catalysed by magnesium-protoporphyrin IX monomethyl ester (oxidative) cyclase: acsF (LRC39_07720).
Divinylprotochlorophyllide <=> Protochlorophyllide. Divinylprotochlorophyllide + 2 H+ <=> Protochlorophyllide (R06271). Catalysed by divinyl protochlorophyllide a 8-vinyl-reductase: bchJ (LRC39_08350).
Chlorophyllide <=> Chlorophyll a. Chlorophyllide + Phytyl diphosphate <=> Chlorophyll a + Diphosphate (R06284, EC 2.5.1.62). Catalysed by chlorophyll/bacteriochlorophyll a synthase: chlG (LRC39_07615).
Protochlorophyllide <=> Chlorophyllide. Chlorophyllide + Oxidized ferredoxin + 2 ADP + 2 Orthophosphate <=> Protochlorophyllide + Reduced ferredoxin + 2 ATP + 2 H2O (R06282, EC 1.3.7.7). Catalysed by light-independent protochlorophyllide reductase subunit L: bchL (LRC39_07685).
Hydroxyproline <=> L-1-Pyrroline-3-hydroxy-5-carboxylate. Hydroxyproline + NAD+ <=> L-1-Pyrroline-3-hydroxy-5-carboxylate + NADH + H+ (R03291, EC 1.5.1.2). Catalysed by pyrroline-5-carboxylate reductase: proC.
Hydroxyproline <=> L-1-Pyrroline-3-hydroxy-5-carboxylate. Hydroxyproline + NADP+ <=> L-1-Pyrroline-3-hydroxy-5-carboxylate + NADPH + H+ (R03293, EC 1.5.1.2). Catalysed by pyrroline-5-carboxylate reductase: proC.
alpha-D-Ribose 1-phosphate <=> D-Ribose 5-phosphate (R01057, EC 5.4.2.2). Catalysed by phosphoglucomutase: pgm.
UMP <=> UTP. UTP + H2O <=> UMP + Diphosphate (R00662, EC 3.6.1.9). Catalysed by nucleoside triphosphate diphosphatase: mazG.
UMP <=> Uridine. UMP + H2O <=> Uridine + Orthophosphate (R00963, EC 3.1.3.5). Catalysed by 5'/3'-nucleotidase: surE.
Menaquinone <=> Menaquinol. Menaquinone + H+ + NADH <=> Menaquinol + NAD+ (R02964, EC 1.6.5.2). Catalysed by NAD(P)H dehydrogenase (quinone): wrbA (LRC39_04840).
3,4-Dihydroxybenzoate <=> 4-Carboxy-2-hydroxymuconate semialdehyde. 3,4-Dihydroxybenzoate + Oxygen <=> 4-Carboxy-2-hydroxymuconate semialdehyde (R01632, EC 1.13.11.8). Catalysed by protocatechuate 4,5-dioxygenase, beta chain: LRC39_23840.
4-Hydroxybenzoate <=> 3,4-Dihydroxybenzoate. 4-Hydroxybenzoate + Oxygen + NADPH + H+ <=> 3,4-Dihydroxybenzoate + NADP+ + H2O (R01298, EC 1.14.13.2). Catalysed by p-hydroxybenzoate 3-monooxygenase: pobA (LRC39_08930).
Links Ubiquinol and Ubiquinone. 2 Ubiquinol + Oxygen + 4 H+ <=> 2 Ubiquinone + 2 H2O + 4 H+ (R11325, EC 7.1.1.7). Catalysed by cytochrome bd ubiquinol oxidase subunit II: cydB (LRC39_24345).
Links Ubiquinol and Ubiquinone. 2 Ubiquinol + Oxygen + 8 H+ <=> 2 Ubiquinone + 2 H2O + 8 H+ (R11335, EC 7.1.1.3). Catalysed by cytochrome o ubiquinol oxidase subunit I: cyoB (LRC39_15470).
meso-2,6-Diaminoheptanedioate <=> UDP-N-acetylmuramoyl-L-alanyl-gamma-D-glutamyl-meso-2,6-diaminopimelate. ATP + UDP-N-acetylmuramoyl-L-alanyl-D-glutamate + meso-2,6-Diaminoheptanedioate <=> ADP + Orthophosphate + UDP-N-acetylmuramoyl-L-alanyl-gamma-D-glutamyl-meso-2,6-diaminopimelate (R02788, EC 6.3.2.13). Catalysed by UDP-N-acetylmuramoyl-L-alanyl-D-glutamate--2,6-diaminopimelate ligase: LRC39_18145.
UDP-N-acetylmuramoyl-L-alanyl-gamma-D-glutamyl-meso-2,6-diaminopimelate <=> UDP-N-acetylmuramoyl-L-alanyl-D-glutamyl-6-carboxy-L-lysyl-D-alanyl-D-alanine. ATP + UDP-N-acetylmuramoyl-L-alanyl-gamma-D-glutamyl-meso-2,6-diaminopimelate + D-Alanyl-D-alanine <=> ADP + Orthophosphate + UDP-N-acetylmuramoyl-L-alanyl-D-glutamyl-6-carboxy-L-lysyl-D-alanyl-D-alanine (R04617, EC 6.3.2.10). Catalysed by UDP-N-acetylmuramoyl-tripeptide--D-alanyl-D-alanine ligase: LRC39_18140.
UDP-N-acetylmuramoyl-L-alanyl-D-glutamyl-6-carboxy-L-lysyl-D-alanyl-D-alanine <=> Undecaprenyl-diphospho-N-acetylmuramoyl-L-alanyl-D-glutamyl-meso-2,6-diaminopimeloyl-D-alanyl-D-alanine. UDP-N-acetylmuramoyl-L-alanyl-D-glutamyl-6-carboxy-L-lysyl-D-alanyl-D-alanine + di-trans,poly-cis-Undecaprenyl phosphate <=> UMP + Undecaprenyl-diphospho-N-acetylmuramoyl-L-alanyl-D-glutamyl-meso-2,6-diaminopimeloyl-D-alanyl-D-alanine (R05630, EC 2.7.8.13). Catalysed by phospho-N-acetylmuramoyl-pentapeptide-transferase: mraY (LRC39_18135).
Undecaprenyl-diphospho-N-acetylmuramoyl-L-alanyl-D-glutamyl-meso-2,6-diaminopimeloyl-D-alanyl-D-alanine <=> Undecaprenyl-diphospho-N-acetylmuramoyl-(N-acetylglucosamine)-L-alanyl-D-glutamyl-meso-2,6-diaminopimeloyl-D-alanyl-D-alanine. Undecaprenyl-diphospho-N-acetylmuramoyl-L-alanyl-D-glutamyl-meso-2,6-diaminopimeloyl-D-alanyl-D-alanine + UDP-N-acetyl-alpha-D-glucosamine <=> Undecaprenyl-diphospho-N-acetylmuramoyl-(N-acetylglucosamine)-L-alanyl-D-glutamyl-meso-2,6-diaminopimeloyl-D-alanyl-D-alanine + UDP (R05032, EC 2.4.1.227). Catalysed by UDP-N-acetylglucosamine--N-acetylmuramyl-(pentapeptide) pyrophosphoryl-undecaprenol N-acetylglucosamine transferase: murG (LRC39_18120).
UDP-glucose <=> D-Glucose 1-phosphate. UDP-glucose + H2O <=> UMP + D-Glucose 1-phosphate (R00287, EC 3.6.1.9). Catalysed by nucleoside triphosphate diphosphatase: mazG.
alpha,alpha'-Trehalose 6-phosphate <=> alpha,alpha-Trehalose. alpha,alpha'-Trehalose 6-phosphate + H2O <=> alpha,alpha-Trehalose + Orthophosphate (R02778, EC 3.1.3.12). Catalysed by trehalose 6-phosphate phosphatase: otsB (LRC39_23635).
Indolepyruvate <=> Indole-3-acetaldehyde. Indolepyruvate <=> Indole-3-acetaldehyde + CO2 (R01974, EC 4.1.1.74). Catalysed by indolepyruvate decarboxylase: ipdC (LRC39_15995).
(Indol-3-yl)acetamide <=> Indole-3-acetate. (Indol-3-yl)acetamide + H2O <=> Indole-3-acetate + Ammonia (R03096, EC 3.5.1.4). Catalysed by amidase: LRC39_08510.
(Indol-3-yl)acetamide <=> 3-Indoleacetonitrile. (Indol-3-yl)acetamide <=> 3-Indoleacetonitrile + H2O (R04020, EC 4.2.1.84). Catalysed by nitrile hydratase subunit alpha: nthA (LRC39_14110); nitrile hydratase subunit beta: nthB (LRC39_14115).
Benzoyl-CoA <=> 4-Hydroxybenzoyl-CoA. 4-Hydroxybenzoyl-CoA + Reduced ferredoxin <=> Benzoyl-CoA + Oxidized ferredoxin + H2O (R05316, EC 1.1.7.1). Catalysed by 4-hydroxybenzoyl-CoA reductase subunit gamma: hcrC (LRC39_03450); 4-hydroxybenzoyl-CoA reductase subunit alpha: hcrA (LRC39_03455).
Phenylacetyl-CoA <=> Phenylacetic acid. Phenylacetyl-CoA + H2O <=> Phenylacetic acid + CoA (R09840, EC 3.1.2.-). Catalysed by acyl-CoA thioesterase: paaI (LRC39_08640).
3-Oxoadipate <=> 2-Maleylacetate. 3-Oxoadipate + NAD+ <=> 2-Maleylacetate + NADH + H+ (R02988, EC 1.3.1.32). Catalysed by maleylacetate reductase: LRC39_24490.
3-Oxoadipate <=> 2-Maleylacetate. 3-Oxoadipate + NADP+ <=> 2-Maleylacetate + NADPH + H+ (R02989, EC 1.3.1.32). Catalysed by maleylacetate reductase: LRC39_24490.
3-Hydroxyanthranilate <=> Cinnavalininate. 2 3-Hydroxyanthranilate + 4 Oxygen <=> Cinnavalininate + 2 Superoxide + 2 Hydrogen peroxide + 2 H+ (R02670, EC 1.11.1.21). Catalysed by catalase-peroxidase: katG.
Nicotinate D-ribonucleotide <=> Deamino-NAD+. Deamino-NAD+ + H2O <=> AMP + Nicotinate D-ribonucleotide (R03004, EC 3.6.1.22, 3.6.1.9). Catalysed by NAD+ diphosphatase: nudC (LRC39_03140); nucleoside triphosphate diphosphatase: mazG.
Nicotinate D-ribonucleotide <=> Nicotinate D-ribonucleoside. Nicotinate D-ribonucleotide + H2O <=> Nicotinate D-ribonucleoside + Orthophosphate (R03346, EC 3.1.3.5). Catalysed by 5'/3'-nucleotidase: surE.
dGDP <=> dGTP. dGTP + Pyruvate <=> dGDP + Phosphoenolpyruvate (R01858, EC 2.7.1.40). Catalysed by pyruvate kinase: LRC39_11470.
dGDP <=> dGMP. ATP + dGMP <=> ADP + dGDP (R02090, EC 2.7.4.8). Catalysed by guanylate kinase: gmk.
dCDP <=> dCMP. ATP + dCMP <=> ADP + dCDP (R01665, EC 2.7.4.25). Catalysed by CMP/dCMP kinase: cmk.
L-Alanine <=> D-Alanine (R00401, EC 5.1.1.1). Catalysed by alanine racemase: alr (LRC39_15825).
Formate <=> CO2. Formate + NAD+ <=> H+ + CO2 + NADH (R00519, EC 1.17.1.9). Catalysed by formate dehydrogenase major subunit: fdhF (LRC39_03775).
Formyl-CoA + Oxalate <=> Oxalyl-CoA + Formate. Formyl-CoA + Oxalate <=> Formate + Oxalyl-CoA (R07290, EC 2.8.3.16). Catalysed by formyl-CoA transferase: frc (LRC39_09870).
4-Guanidinobutanamide <=> 4-Guanidinobutanoate. 4-Guanidinobutanamide + H2O <=> 4-Guanidinobutanoate + Ammonia (R03180, EC 3.5.1.4). Catalysed by amidase: LRC39_08510.
Indole <=> L-Tryptophan. L-Serine + Indole <=> L-Tryptophan + H2O (R00674, EC 4.2.1.20). Catalysed by tryptophan synthase alpha chain: trpA; tryptophan synthase beta chain: LRC39_07915.
Pyridoxal phosphate <=> Pyridoxamine phosphate. Pyridoxamine phosphate + H2O + Oxygen <=> Pyridoxal phosphate + Ammonia + Hydrogen peroxide (R00277, EC 1.4.3.5). Catalysed by pyridoxamine 5'-phosphate oxidase: pdxH.
Pyridoxamine phosphate <=> Pyridoxamine. ATP + Pyridoxamine <=> ADP + Pyridoxamine phosphate (R02493, EC 2.7.1.35). Catalysed by pyridoxine kinase: pdxY.
O-Phospho-L-serine <=> L-Cysteine. O-Phospho-L-serine + Hydrogen sulfide <=> L-Cysteine + Orthophosphate (R07274, EC 2.5.1.47). Catalysed by cysteine synthase: cysK.
dTTP <=> dTMP. dTTP + H2O <=> dTMP + Diphosphate (R11323, EC 3.6.1.9). Catalysed by nucleoside triphosphate diphosphatase: mazG.
Thymidine <=> dTMP. dTMP + H2O <=> Thymidine + Orthophosphate (R01569, EC 3.1.3.5). Catalysed by 5'/3'-nucleotidase: surE.
7,8-Diaminononanoate <=> 8-Amino-7-(carboxyamino)nonanoate. 7,8-Diaminononanoate + CO2 <=> 8-Amino-7-(carboxyamino)nonanoate (R12933, EC 6.3.3.3). Catalysed by dethiobiotin synthetase: bioD.
Pimeloyl-CoA <=> 6-Carboxyhex-2-enoyl-CoA. Pimeloyl-CoA + NAD+ <=> 6-Carboxyhex-2-enoyl-CoA + NADH + H+ (R05311, EC 1.3.1.62). Catalysed by pimeloyl-CoA dehydrogenase large subunit: pimC (LRC39_19060); pimeloyl-CoA dehydrogenase small subunit: pimD (LRC39_19055).
Biotin <=> Biotinyl-5'-AMP. ATP + Biotin <=> Diphosphate + Biotinyl-5'-AMP (R01074, EC 6.3.4.15). Catalysed by BirA family transcriptional regulator, biotin operon repressor / biotin---[acetyl-CoA-carboxylase] ligase: LRC39_14790.
Biotinyl-5'-AMP <=> Holo-[carboxylase]. Biotinyl-5'-AMP + Apo-[carboxylase] <=> AMP + Holo-[carboxylase] (R05145, EC 6.3.4.15). Catalysed by BirA family transcriptional regulator, biotin operon repressor / biotin---[acetyl-CoA-carboxylase] ligase: LRC39_14790.
Urea-1-carboxylate <=> CO2. Urea-1-carboxylate + H2O <=> 2 CO2 + 2 Ammonia (R00005, EC 3.5.1.54). Catalysed by allophanate hydrolase: atzF (LRC39_06965), atzF (LRC39_07285).
Urea <=> HCO3-. Urea + 2 H2O <=> HCO3- + 2 Ammonia (R13420, EC 3.5.1.5). Catalysed by urease subunit alpha: ureC (LRC39_18785).
Maltose <=> D-Glucose. Amylose + n D-Glucose <=> n Maltose (R05196, EC 2.4.1.25). Catalysed by 4-alpha-glucanotransferase: malQ.
Reduced FMN <=> Dimethylbenzimidazole. Reduced FMN + Oxygen <=> Dimethylbenzimidazole + D-Erythrose 4-phosphate + H2O (R09083, EC 1.13.11.79). Catalysed by 5,6-dimethylbenzimidazole synthase: bluB (LRC39_03660).
2-Hydroxyhepta-2,4-dienedioate <=> 2,4-Dihydroxyhept-2-enedioate. 2-Hydroxyhepta-2,4-dienedioate + H2O <=> 2,4-Dihydroxyhept-2-enedioate (R06897, EC 4.2.1.-). Catalysed by 2-oxo-hept-3-ene-1,7-dioate hydratase: hpaH (LRC39_19280).
2-Oxohept-3-enedioate <=> 2,4-Dihydroxyhept-2-enedioate. 2-Oxohept-3-enedioate + H2O <=> 2,4-Dihydroxyhept-2-enedioate (R04132, EC 4.2.1.-). Catalysed by 2-oxo-hept-3-ene-1,7-dioate hydratase: hpaH.
L-Glutamate 5-semialdehyde <=> L-Glutamate. L-Glutamate 5-semialdehyde + NAD+ + H2O <=> L-Glutamate + NADH + H+ (R00245, EC 1.2.1.88). Catalysed by RHH-type transcriptional regulator, proline utilization regulon repressor / proline dehydrogenase / delta 1-pyrroline-5-carboxylate dehydrogenase: putA.
Parapyruvate <=> Pyruvate. Parapyruvate <=> 2 Pyruvate (R00008, EC 4.1.3.17). Catalysed by 4-hydroxy-4-methyl-2-oxoglutarate aldolase: ligK (LRC39_23820).
sn-Glycerol 3-phosphate <=> Glycerol. ATP + Glycerol <=> ADP + sn-Glycerol 3-phosphate (R00847, EC 2.7.1.30). Catalysed by glycerol kinase: glpK (LRC39_19015).
sn-Glycerol 3-phosphate <=> Glycerone phosphate. sn-Glycerol 3-phosphate + FAD <=> Glycerone phosphate + FADH2 (R00848, EC 1.1.5.3). Catalysed by glycerol-3-phosphate dehydrogenase: glpD (LRC39_22295).
Ethanolamine <=> Acetaldehyde. Ethanolamine <=> Acetaldehyde + Ammonia (R00749, EC 4.3.1.7). Catalysed by ethanolamine ammonia-lyase small subunit: eutC (LRC39_19225).
CDP-diacylglycerol <=> Phosphatidylglycerophosphate. CDP-diacylglycerol + sn-Glycerol 3-phosphate <=> CMP + Phosphatidylglycerophosphate (R01801, EC 2.7.8.5). Catalysed by CDP-diacylglycerol---glycerol-3-phosphate 3-phosphatidyltransferase: pgsA (LRC39_06215).
CDP-diacylglycerol + Phosphatidylglycerol <=> Cardiolipin. Phosphatidylglycerol + CDP-diacylglycerol <=> Cardiolipin + CMP (R02030, EC 2.7.8.41). Catalysed by cardiolipin synthase (CMP-forming): LRC39_15645.
D-Glucose 6-phosphate <=> D-Fructose 6-phosphate (R00771, EC 5.3.1.9). Catalysed by transaldolase / glucose-6-phosphate isomerase: LRC39_18645.
Glutathione disulfide <=> Glutathione. 2 Glutathione + NADP+ <=> Glutathione disulfide + NADPH + H+ (R00115, EC 1.8.1.7). Catalysed by glutathione reductase (NADPH): gor (LRC39_10075).
Glutathione <=> 5-Oxoproline + Cys-Gly. Glutathione <=> Cys-Gly + 5-Oxoproline (R11861, EC 4.3.2.7). Catalysed by glutathione-specific gamma-glutamylcyclotransferase: LRC39_24010.
Glutathione disulfide <=> Glutathione. Hydrogen peroxide + 2 Glutathione <=> Glutathione disulfide + 2 H2O (R00274, EC 1.11.1.9). Catalysed by glutathione peroxidase: LRC39_18610.
Glutathione disulfide <=> Glutathione. 2 Glutathione + ROOH <=> Glutathione disulfide + H2O + ROH (R12578, EC 1.11.1.27). Catalysed by glutaredoxin/glutathione-dependent peroxiredoxin: LRC39_21565.
Peptide <=> L-Proline. Peptide + H2O <=> L-Proline + Peptide (R00135, EC 3.4.11.5). Catalysed by proline iminopeptidase: pip (LRC39_18625).
(R)-Malate <=> Pyruvate. (R)-Malate + NAD+ <=> Pyruvate + CO2 + NADH + H+ (R00215, EC 1.1.1.83). Catalysed by tartrate dehydrogenase/decarboxylase / D-malate dehydrogenase: LRC39_08730.
4-Carboxy-4-hydroxy-2-oxoadipate <=> Oxaloacetate. 4-Carboxy-4-hydroxy-2-oxoadipate <=> Oxaloacetate + Pyruvate (R00350, EC 4.1.3.17). Catalysed by 4-hydroxy-4-methyl-2-oxoglutarate aldolase: ligK.
L-Asparagine <=> L-Aspartate. ATP + L-Aspartate + L-Glutamine + H2O <=> AMP + Diphosphate + L-Asparagine + L-Glutamate (R00578, EC 6.3.5.4). Catalysed by asparagine synthase (glutamine-hydrolysing): asnB (LRC39_20755).
ITP <=> IMP. ITP + H2O <=> IMP + Diphosphate (R00720, EC 3.6.1.66). Catalysed by XTP/dITP diphosphohydrolase: rdgB; nucleoside triphosphate diphosphatase: mazG.
ITP <=> IDP. ATP + IDP <=> ADP + ITP (R00722, EC 2.7.4.6). Catalysed by nucleoside-diphosphate kinase: ndk.
Acyl-[acyl-carrier protein] <=> trans-2,3-Dehydroacyl-[acyl-carrier protein]. Acyl-[acyl-carrier protein] + NADP+ <=> trans-2,3-Dehydroacyl-[acyl-carrier protein] + NADPH + H+ (R01404, EC 1.3.1.10). Catalysed by enoyl-[acyl-carrier protein] reductase I: fabI.
Cob(I)alamin <=> Cobamide coenzyme. ATP + Cob(I)alamin <=> Triphosphate + Cobamide coenzyme (R01492, EC 2.5.1.17). Catalysed by cob(I)alamin adenosyltransferase: cobO.
Deoxycytidine <=> dCMP. dCMP + H2O <=> Deoxycytidine + Orthophosphate (R01664, EC 3.1.3.5). Catalysed by 5'/3'-nucleotidase: surE.
Pyridoxal <=> Pyridoxamine. Pyridoxamine + H2O + Oxygen <=> Pyridoxal + Ammonia + Hydrogen peroxide (R01710, EC 1.4.3.5). Catalysed by pyridoxamine 5'-phosphate oxidase: pdxH.
Pyridoxal <=> Pyridoxine. Pyridoxine + Oxygen <=> Pyridoxal + Hydrogen peroxide (R01711, EC 1.4.3.5). Catalysed by pyridoxamine 5'-phosphate oxidase: pdxH.
Nicotinamide-beta-riboside <=> Nicotinamide D-ribonucleotide. Nicotinamide D-ribonucleotide + H2O <=> Nicotinamide-beta-riboside + Orthophosphate (R02323, EC 3.1.3.5). Catalysed by 5'/3'-nucleotidase: surE.
Nicotinamide D-ribonucleotide <=> NAD+. NAD+ + H2O <=> AMP + Nicotinamide D-ribonucleotide (R00103, EC 3.6.1.22, 3.6.1.9). Catalysed by NAD+ diphosphatase: nudC; nucleoside triphosphate diphosphatase: mazG.
Deoxyuridine <=> dUMP. dUMP + H2O <=> Deoxyuridine + Orthophosphate (R02102, EC 3.1.3.5). Catalysed by 5'/3'-nucleotidase: surE.
beta-D-Fructose 6-phosphate <=> alpha-D-Glucose 6-phosphate. alpha-D-Glucose 6-phosphate <=> beta-D-Fructose 6-phosphate (R02740, EC 5.3.1.9). Catalysed by transaldolase / glucose-6-phosphate isomerase: LRC39_18645.
3-Oxoacyl-[acyl-carrier protein] <=> (3R)-3-Hydroxyacyl-[acyl-carrier protein]. (3R)-3-Hydroxyacyl-[acyl-carrier protein] + NADP+ <=> 3-Oxoacyl-[acyl-carrier protein] + NADPH + H+ (R02767, EC 1.1.1.100). Catalysed by 3-oxoacyl-[acyl-carrier protein] reductase: LRC39_08430.
(3R)-3-Hydroxyacyl-[acyl-carrier protein] <=> trans-2,3-Dehydroacyl-[acyl-carrier protein]. (3R)-3-Hydroxyacyl-[acyl-carrier protein] <=> trans-2,3-Dehydroacyl-[acyl-carrier protein] + H2O (R10208, EC 4.2.1.59). Catalysed by 3-hydroxyacyl-[acyl-carrier protein] dehydratase / trans-2-decenoyl-[acyl-carrier protein] isomerase: fabA.
UDP-N-acetylmuramoyl-L-alanine <=> UDP-N-acetylmuramoyl-L-alanyl-D-glutamate. ATP + UDP-N-acetylmuramoyl-L-alanine + D-Glutamate <=> ADP + Orthophosphate + UDP-N-acetylmuramoyl-L-alanyl-D-glutamate (R02783, EC 6.3.2.9). Catalysed by UDP-N-acetylmuramoylalanine--D-glutamate ligase: murD (LRC39_18130).
UDP-N-acetylmuramoyl-L-alanyl-gamma-D-glutamyl-L-lysine <=> UDPMurNAc(oyl-L-Ala-D-gamma-Glu-L-Lys-D-Ala-D-Ala). ATP + UDP-N-acetylmuramoyl-L-alanyl-gamma-D-glutamyl-L-lysine + D-Alanyl-D-alanine <=> ADP + Orthophosphate + UDPMurNAc(oyl-L-Ala-D-gamma-Glu-L-Lys-D-Ala-D-Ala) (R04573, EC 6.3.2.10). Catalysed by UDP-N-acetylmuramoyl-tripeptide--D-alanyl-D-alanine ligase: LRC39_18140.
UDPMurNAc(oyl-L-Ala-D-gamma-Glu-L-Lys-D-Ala-D-Ala) <=> MurAc(oyl-L-Ala-D-gamma-Glu-L-Lys-D-Ala-D-Ala)-diphospho-undecaprenol. UDPMurNAc(oyl-L-Ala-D-gamma-Glu-L-Lys-D-Ala-D-Ala) + di-trans,poly-cis-Undecaprenyl phosphate <=> UMP + MurAc(oyl-L-Ala-D-gamma-Glu-L-Lys-D-Ala-D-Ala)-diphospho-undecaprenol (R05629, EC 2.7.8.13). Catalysed by phospho-N-acetylmuramoyl-pentapeptide-transferase: mraY.
MurAc(oyl-L-Ala-D-gamma-Glu-L-Lys-D-Ala-D-Ala)-diphospho-undecaprenol <=> Undecaprenyl-diphospho-N-acetylmuramoyl-(N-acetylglucosamine)-L-alanyl-gamma-D-glutamyl-L-lysyl-D-alanyl-D-alanine. MurAc(oyl-L-Ala-D-gamma-Glu-L-Lys-D-Ala-D-Ala)-diphospho-undecaprenol + UDP-N-acetyl-alpha-D-glucosamine <=> Undecaprenyl-diphospho-N-acetylmuramoyl-(N-acetylglucosamine)-L-alanyl-gamma-D-glutamyl-L-lysyl-D-alanyl-D-alanine + UDP (R05662, EC 2.4.1.227). Catalysed by UDP-N-acetylglucosamine--N-acetylmuramyl-(pentapeptide) pyrophosphoryl-undecaprenol N-acetylglucosamine transferase: murG.
XTP <=> Xanthosine 5'-phosphate. XTP + H2O <=> Xanthosine 5'-phosphate + Diphosphate (R02720, EC 3.6.1.66). Catalysed by XTP/dITP diphosphohydrolase: rdgB.
Pantetheine <=> Pantetheine 4'-phosphate. ATP + Pantetheine <=> ADP + Pantetheine 4'-phosphate (R02971, EC 2.7.1.33). Catalysed by type I pantothenate kinase: coaA.
Reduced coenzyme F420 <=> Coenzyme F420. Coenzyme F420 + Hydrogen <=> Reduced coenzyme F420 (R03025, EC 1.12.98.1). Catalysed by coenzyme F420 hydrogenase subunit beta: LRC39_07465.
2-Carboxy-2,5-dihydro-5-oxofuran-2-acetate <=> 2-Oxo-2,3-dihydrofuran-5-acetate. 2-Carboxy-2,5-dihydro-5-oxofuran-2-acetate <=> 2-Oxo-2,3-dihydrofuran-5-acetate + CO2 (R03470, EC 4.1.1.44). Catalysed by 4-carboxymuconolactone decarboxylase: LRC39_24050.
3'-AMP <=> Adenosine. 3'-AMP + H2O <=> Adenosine + Orthophosphate (R01562, EC 3.1.3.6). Catalysed by 5'/3'-nucleotidase: surE.
3'-UMP <=> Uridine. 3'-UMP + H2O <=> Uridine + Orthophosphate (R01877, EC 3.1.3.6). Catalysed by 5'/3'-nucleotidase: surE.
Cyanate <=> Carbamate. Cyanate + H+ + HCO3- <=> CO2 + Carbamate (R03546, EC 4.2.1.104). Catalysed by cyanate lyase: cynS (LRC39_10895).
Carbamate <=> Carbamoyl phosphate. ATP + Carbamate <=> ADP + Carbamoyl phosphate (R01395, EC 6.3.5.5). Catalysed by carbamoyl-phosphate synthase large subunit: carB; carbamoyl-phosphate synthase small subunit: carA.
Phylloquinone <=> Phylloquinol. Phylloquinone + NADH + H+ <=> Phylloquinol + NAD+ (R03816, EC 1.6.5.2). Catalysed by NAD(P)H dehydrogenase (quinone): wrbA.
Glutaminyl-tRNA <=> L-Glutamyl-tRNA(Gln). Glutaminyl-tRNA + L-Glutamate + Orthophosphate + ADP <=> L-Glutamyl-tRNA(Gln) + L-Glutamine + ATP + H2O (R03905, EC 6.3.5.7). Catalysed by aspartyl-tRNA(Asn)/glutamyl-tRNA(Gln) amidotransferase subunit B: gatB (LRC39_15935); aspartyl-tRNA(Asn)/glutamyl-tRNA(Gln) amidotransferase subunit C: gatC (LRC39_15970).
3'-CMP <=> Cytidine. 3'-CMP + H2O <=> Cytidine + Orthophosphate (R02370, EC 3.1.3.6). Catalysed by 5'/3'-nucleotidase: surE.
2-Hydroxyglutarate <=> 2-Hydroxyglutaryl-CoA. Acetyl-CoA + 2-Hydroxyglutarate <=> Acetate + 2-Hydroxyglutaryl-CoA (R04000, EC 2.8.3.12). Catalysed by glutaconate CoA-transferase, subunit B: LRC39_05510, LRC39_11700.
2-Methylbut-2-enoyl-CoA <=> (S)-2-Methylbutanoyl-CoA. (S)-2-Methylbutanoyl-CoA + Acceptor <=> 2-Methylbut-2-enoyl-CoA + Reduced acceptor (R03172, EC 1.3.8.7). Catalysed by acyl-CoA dehydrogenase: LRC39_02445, LRC39_02450, LRC39_08840.
L-Selenocystathionine <=> Selenohomocysteine. L-Selenocystathionine + H2O <=> Selenohomocysteine + Ammonia + Pyruvate (R04941, EC 4.4.1.13). Catalysed by cysteine-S-conjugate beta-lyase: metC.
Selenohomocysteine <=> L-Selenomethionine. Selenohomocysteine + 5-Methyltetrahydropteroyltri-L-glutamate <=> L-Selenomethionine + Tetrahydropteroyltri-L-glutamate (R09365, EC 2.1.1.13, 2.1.1.14). Catalysed by 5-methyltetrahydrofolate--homocysteine methyltransferase: metH; 5-methyltetrahydropteroyltriglutamate--homocysteine methyltransferase: LRC39_11245.
Guanosine 3'-phosphate <=> Guanosine. Guanosine 3'-phosphate + H2O <=> Guanosine + Orthophosphate (R02148, EC 3.1.3.6). Catalysed by 5'/3'-nucleotidase: surE.
2-Chloromaleylacetate <=> 2-Maleylacetate. 2-Chloromaleylacetate + NADH <=> 2-Maleylacetate + NAD+ + Cl- (R05355, EC 1.3.1.32). Catalysed by maleylacetate reductase: LRC39_24490.
Cobalt-precorrin 3 <=> Cobalt-precorrin 4. Cobalt-precorrin 3 + S-Adenosyl-L-methionine <=> Cobalt-precorrin 4 + S-Adenosyl-L-homocysteine (R05809, EC 2.1.1.131). Catalysed by precorrin-3B C17-methyltransferase / cobalt-factor III methyltransferase: cobJ.
(R,R)-Tartaric acid <=> 2-Hydroxy-3-oxosuccinate. (R,R)-Tartaric acid + NAD+ <=> 2-Hydroxy-3-oxosuccinate + NADH + H+ (R06180, EC 1.1.1.93). Catalysed by tartrate dehydrogenase/decarboxylase / D-malate dehydrogenase: LRC39_08730.
Chlorophyll b <=> Chlorophyllide b. Chlorophyllide b + Phytyl diphosphate <=> Chlorophyll b + Diphosphate (R09067, EC 2.5.1.62). Catalysed by chlorophyll/bacteriochlorophyll a synthase: chlG.
(S)-2-Aminobutanoate <=> 2-Oxobutanoate. (S)-2-Aminobutanoate + 2-Oxoglutarate <=> 2-Oxobutanoate + L-Glutamate (R10991, EC 2.6.1.42). Catalysed by branched-chain amino acid aminotransferase: LRC39_22095.
gamma-L-Glutamyl-L-2-aminobutyrate <=> Ophthalmate. ATP + gamma-L-Glutamyl-L-2-aminobutyrate + Glycine <=> ADP + Orthophosphate + Ophthalmate (R10994, EC 6.3.2.3). Catalysed by glutathione synthase: gshB.
H. pylori KDO2-lipid IVA <=> Stearoyl-KDO2-lipid IVA. Octadecanoyl-[acyl-carrier protein] + H. pylori KDO2-lipid IVA <=> Stearoyl-KDO2-lipid IVA + Acyl-carrier protein (R12193, EC 2.3.1.-). Catalysed by Kdo2-lipid IVA lauroyltransferase/acyltransferase: LRC39_10215.
Acyl-[acyl-carrier protein] <=> Acyl phosphate. Acyl-[acyl-carrier protein] + Orthophosphate <=> Acyl phosphate + Acyl-carrier protein (R12240, EC 2.3.1.274). Catalysed by phosphate acyltransferase: plsX (LRC39_13780).
Acyl-[acyl-carrier protein] + Malonyl-[acyl-carrier protein] <=> 3-Oxoacyl-[acyl-carrier protein] + CO2 + Acyl-carrier protein (R02768, EC 2.3.1.179, 2.3.1.41). Catalysed by 3-oxoacyl-[acyl-carrier-protein] synthase I: fabB; 3-oxoacyl-[acyl-carrier-protein] synthase II: LRC39_10230.
Magnesium protoporphyrin monomethyl ester + S-Adenosyl-L-methionine + H2O <=> 13(1)-Hydroxy-magnesium-protoporphyrin IX 13-monomethyl ester + 5'-Deoxyadenosine + L-Methionine (R06268, EC 1.21.98.3). Catalysed by anaerobic magnesium-protoporphyrin IX monomethyl ester cyclase: bchE (LRC39_08355).
13(1)-Hydroxy-magnesium-protoporphyrin IX 13-monomethyl ester + S-Adenosyl-L-methionine <=> 13(1)-Oxo-magnesium-protoporphyrin IX 13-monomethyl ester + 5'-Deoxyadenosine + L-Methionine (R06269, EC 1.21.98.3). Catalysed by anaerobic magnesium-protoporphyrin IX monomethyl ester cyclase: bchE.
13(1)-Oxo-magnesium-protoporphyrin IX 13-monomethyl ester + S-Adenosyl-L-methionine <=> Divinylprotochlorophyllide + 5'-Deoxyadenosine + L-Methionine (R06270, EC 1.21.98.3). Catalysed by anaerobic magnesium-protoporphyrin IX monomethyl ester cyclase: bchE.

Other genes on the map
ccoN (LRC39_00100): cytochrome c oxidase cbb3-type subunit I [K00404; EC 7.1.1.9]
ccoO (LRC39_00095): cytochrome c oxidase cbb3-type subunit II [K00405]
ccoP (LRC39_00085): cytochrome c oxidase cbb3-type subunit III [K00406]
petA (LRC39_05440): ubiquinol-cytochrome c reductase iron-sulfur subunit [K00411; EC 7.1.1.8]
LRC39_04450: F0F1 ATP synthase subunit A [K02108]
atpA (LRC39_00885): F-type H+/Na+-transporting ATPase subunit alpha [K02111; EC 7.1.2.2, 7.2.2.1]
atpD (LRC39_00875): F-type H+/Na+-transporting ATPase subunit beta [K02112; EC 7.1.2.2, 7.2.2.1]
ctaD (LRC39_04380): cytochrome c oxidase subunit I [K02274; EC 7.1.1.9]
coxB (LRC39_00735): cytochrome c oxidase subunit II [K02275; EC 7.1.1.9]
coxB (LRC39_04375): cytochrome c oxidase subunit II [K02275; EC 7.1.1.9]
cyoD (LRC39_15460): cytochrome o ubiquinol oxidase subunit IV [K02300]
waaF (LRC39_20365): lipopolysaccharide heptosyltransferase II [K02843; EC 2.4.99.24]
mtgA (LRC39_02680): peptidoglycan glycosyltransferase [K03814; EC 2.4.99.28]
pbpC (LRC39_13015): penicillin-binding protein 1C [K05367; EC 2.4.99.28]
LRC39_07640: c-type cytochrome [K08738]
ctaD (LRC39_00730): cytochrome c oxidase subunit I+III [K15408; EC 7.1.1.9]

The pathway described above: Metabolic pathways - Rhodopseudomonas sp. P1
KEGG pathway rhoe01100

Modules complete in this genome
Valine/isoleucine biosynthesis, pyruvate => valine / 2-oxobutanoate => isoleucine (M00019)
Cysteine biosynthesis, serine => cysteine (M00021)
Shikimate pathway, phosphoenolpyruvate + erythrose-4P => chorismate (M00022)
Tryptophan biosynthesis, chorismate => tryptophan (M00023)
Histidine biosynthesis, PRPP => histidine (M00026)
Ornithine biosynthesis, glutamate => ornithine (M00028)
De novo purine biosynthesis, PRPP + glutamine => IMP (M00048)
Adenine ribonucleotide biosynthesis, IMP => ADP,ATP (M00049)
Cytochrome c oxidase, cbb3-type (M00156)
Polyamine biosynthesis, arginine => ornithine => putrescine (M00134)
beta-Oxidation, acyl-CoA synthesis (M00086)
ADP-LDmanHep biosynthesis, sedoheptulose-7P => ADP-LDmanHep (M00064)
NADH:quinone oxidoreductase, prokaryotes (M00144)
Succinate dehydrogenase, prokaryotes (M00149)
Citrate cycle, first carbon oxidation, oxaloacetate => 2-oxoglutarate (M00010)
Citrate cycle, second carbon oxidation, 2-oxoglutarate => oxaloacetate (M00011)
Glyoxylate cycle (M00012)
Glycolysis, core module involving three-carbon compounds (M00002)
Gluconeogenesis, oxaloacetate => fructose-6P (M00003)
Pentose phosphate pathway (Pentose phosphate cycle) (M00004)
Pentose phosphate pathway, oxidative phase, glucose-6P => ribulose-5P (M00006)
Pentose phosphate pathway, non-oxidative phase, fructose-6P => ribose-5P (M00007)
Proline biosynthesis, glutamate => proline (M00015)
Lysine biosynthesis, succinyl-DAP pathway, aspartate => lysine (M00016)
Coenzyme A biosynthesis, pantothenate => CoA (M00120)
Cobalamin biosynthesis, cobyrinate a,c-diamide => cobalamin (M00122)
Biotin biosynthesis, pimeloyl-ACP/CoA => biotin (M00123)
Assimilatory sulfate reduction, sulfate => H2S (M00176)
Benzoate degradation, cyclohexanecarboxylic acid =>pimeloyl-CoA (M00540)
Cytochrome bc1 complex respiratory unit (M00151)
Cytochrome c oxidase, prokaryotes (M00155)
Glycine cleavage system (M00621)
Sulfur oxidation, SOX system, thiosulfate => sulfate (M00595)
Trehalose biosynthesis, D-glucose-1P => trehalose (M00565)
Isoleucine biosynthesis, threonine => 2-oxobutanoate => isoleucine (M00570)
F-type ATPase, prokaryotes and chloroplasts (M00157)
Leucine biosynthesis, 2-oxoisovalerate => 2-oxoisocaproate (M00432)
Fatty acid biosynthesis, elongation (M00083)
CAM (Crassulacean acid metabolism), dark (M00168)
beta-Oxidation (M00087)
CAM (Crassulacean acid metabolism), light (M00169)
Arginine biosynthesis, ornithine => arginine (M00844)
dTDP-L-Rha biosynthesis, Glc-1P => dTDP-L-Rha (M00793)
Glycogen biosynthesis, glucose-1P => glycogen/starch (M00854)
Lipoic acid biosynthesis, plants and bacteria, octanoyl-ACP => dihydrolipoyl-E2/H (M00881)
Proline degradation, proline => glutamate (M00970)
UDP-GlcNAc biosynthesis, prokaryotes, Fru-6P => UDP-GlcNAc (M00909)
UDP-MurNAc biosynthesis, Fru-6P => UDP-MurNAc (M00995)
PreQ1 biosynthesis, GTP => 7-Aminomethyl-7-deazaguanine (M00988)
Spirilloxanthin biosynthesis, bacteria, lycopene => spirilloxanthin (M01039)
